One subsystem of AGORA2 Staphylococcus aureus subsp aureus TCH60, a genome-scale metabolic model of Staphylococcus aureus subsp aureus TCH60, version 2.01: 7 reactions and 10 genes.

1. Formate Dehydrogenase, EC 1.2.1.2
   Formate + Nicotinamide adenine dinucleotide → Carbon dioxide + Nicotinamide adenine dinucleotide - reduced  (cytosol)
   Genes: HMPREF0772_RS04645 or HMPREF0772_RS01740 or HMPREF0772_RS04805

2. Glycoaldehyde:CO2 ligase, EC 4.1.1.40
   Carbon dioxide + glycolaldehyde → proton + 3-hydroxypyruvate  (cytosol)

3. glu-L[c]:ferredoxin oxidoreductase (transaminating), EC 1.4.7.1
   Oxidized ferredoxin + 2 L-glutamate ⇌ 2-Oxoglutarate + Reduced ferredoxin + L-glutamine  (cytosol)
   Genes: HMPREF0772_RS03800

4. Glyoxylate Oxidase
   glyoxylate + Water + Nicotinamide adenine dinucleotide → 2 proton + Nicotinamide adenine dinucleotide - reduced + oxalate(2-)  (cytosol)
   Genes: HMPREF0772_RS05625 or HMPREF0772_RS06415

5. Glycolate dehydrogenase (NAD), EC 1.1.1.26
   glyoxylate + proton + Nicotinamide adenine dinucleotide - reduced → glycolate + Nicotinamide adenine dinucleotide  (cytosol)
   Genes: (HMPREF0772_RS04675 or HMPREF0772_RS12240) and (HMPREF0772_RS12240 or HMPREF0772_RS04675)

6. Glycolate Dehydrogenase (NADP), EC 1.1.1.79
   glyoxylate + proton + Nicotinamide adenine dinucleotide phosphate - reduced → glycolate + Nicotinamide adenine dinucleotide phosphate  (cytosol)
   Genes: (HMPREF0772_RS12240 or HMPREF0772_RS04675) and (HMPREF0772_RS12240 or HMPREF0772_RS04675)

7. Phosphoglycolate Phosphatase, EC 3.1.3.18
   2-phosphonatoglycolate(3-) + Water → glycolate + hydrogenphosphate  (cytosol)
   Genes: HMPREF0772_RS04590 or HMPREF0772_RS13450

Genes: HMPREF0772_RS04645, HMPREF0772_RS01740, HMPREF0772_RS04805, HMPREF0772_RS03800, HMPREF0772_RS05625, HMPREF0772_RS06415, HMPREF0772_RS04675, HMPREF0772_RS12240, HMPREF0772_RS04590, HMPREF0772_RS13450

Subsystem: Glyoxylate and dicarboxylate metabolism